Phenylpropanoid biosynthesis in Yersinia enterocolitica subsp palearctica 647 5307
Subsystem of AGORA2 Yersinia enterocolitica subsp palearctica 647 5307, a genome-scale metabolic model of Yersinia enterocolitica subsp palearctica 647 5307, version 2.01. It holds 4 reactions and 2 genes.

reaction | equation | compartment | EC | gene rule | PMID
CALDHOR: Coniferyl aldehyde:NADP oxidoreductase | Coniferaldehyde + H2O + NADP+ <-> Ferulate + 2 H+ + NADPH | cytosol | - | WP_005161325.1 or YEPA_RS05550 | -
CALDOR: Coniferyl aldehyde:NAD oxidoreductase | Coniferaldehyde + H2O + NAD+ <-> Ferulate + 2 H+ + NADH | cytosol | - | YEPA_RS05550 or WP_005161325.1 | -
SALDOR: sinapoyl aldehyde:NADP oxidoreductase | H2O + NADP+ + Sinapaldehyde <-> 2 H+ + NADPH + Sinapate | cytosol | - | YEPA_RS05550 or WP_005161325.1 | -
SPLALDOR: sinapoyl aldehyde:NAD oxidoreductase | H2O + NAD+ + Sinapaldehyde <-> 2 H+ + NADH + Sinapate | cytosol | - | YEPA_RS05550 or WP_005161325.1 | -